Lactobacillus coryniformis subsp. coryniformis KCTC 3167 = DSM 20001 (Tjmoutinho/Lactobacillus): Alanine, aspartate and glutamate metabolism
Organism: Loigolactobacillus coryniformis subsp. coryniformis KCTC 3167 = DSM 20001
13 reactions and 16 genes.
The model file names no subsystems; reactions are grouped by the subsystem or pathway that their identifiers have in BiGG, VMH, KEGG or MetaCyc, so a group may be only a fragment of its pathway.

1. Succinate-semialdehyde:NADP+ oxidoreductase (rxn00509_c), EC 1.2.1.16, 1.2.1.79
   H2O + NADP + 4-Oxobutanoate => NADPH + Succinate + 2 H+  (cytosol)
   Genes: 913848_._6_._peg_._1463 or 913848_._6_._peg_._1956

2. N-Acetyl-L-aspartate amidohydrolase (rxn00345_c), EC 3.5.1.15
   H2O + N-Acetyl-L-aspartate <=> Acetate + L-Aspartate  (cytosol)
   Genes: 913848_._6_._peg_._550

3. L-aspartate:L-glutamine amido-ligase (AMP-forming) (rxn00416_c), EC 6.3.5.4
   H2O + ATP + L-Aspartate + L-Glutamine => PPi + AMP + L-Glutamate + 2 H+ + L-Asparagine  (cytosol)
   Genes: 913848_._6_._peg_._1868

4. L-Glutamate:ammonia ligase (ADP-forming) (rxn00187_c), EC 6.3.1.2
   ATP + NH3 + L-Glutamate => ADP + Phosphate + L-Glutamine + H+  (cytosol)
   Genes: 913848_._6_._peg_._2092

5. L-Glutamate:NADP+ oxidoreductase (transaminating) (rxn00085_c), EC 1.4.1.13
   NADP + 2 L-Glutamate <=> NADPH + 2-Oxoglutarate + L-Glutamine + H+  (cytosol)
   Genes: 913848_._6_._peg_._2018 and 913848_._6_._peg_._2019

6. L-Glutamate:NADP+ oxidoreductase (deaminating) (rxn00184_c), EC 1.4.1.3, 1.4.1.4
   H2O + NADP + L-Glutamate <=> NADPH + NH3 + 2-Oxoglutarate + H+  (cytosol)
   Genes: 913848_._6_._peg_._1917

7. L-Aspartate:2-oxoglutarate aminotransferase (rxn00260_c), EC 2.6.1.1
   2-Oxoglutarate + L-Aspartate <=> L-Glutamate + Oxaloacetate  (cytosol)
   Genes: 913848_._6_._peg_._157 or 913848_._6_._peg_._2046 or 913848_._6_._peg_._238

8. L-Asparagine amidohydrolase (rxn00342_c), EC 3.5.1.1, 3.5.1.38
   H2O + L-Asparagine => NH3 + L-Aspartate  (cytosol)
   Genes: 913848_._6_._peg_._1948

9. L-Aspartate:ammonia ligase (AMP-forming) (rxn00340_c), EC 6.3.1.1, 6.3.5.4
   ATP + NH3 + L-Aspartate => PPi + AMP + 2 H+ + L-Asparagine  (cytosol)
   Genes: 913848_._6_._peg_._2578

10. L-Citrulline:L-aspartate ligase (AMP-forming) (rxn01434_c), EC 6.3.4.5
   ATP + L-Aspartate + Citrulline <=> PPi + AMP + 2 H+ + L-Argininosuccinate  (cytosol)
   Genes: 913848_._6_._peg_._2562

11. 2-(Nomega-L-arginino)succinate arginine-lyase (fumarate-forming) (rxn00802_c), EC 4.3.2.1
   L-Argininosuccinate <=> L-Arginine + Fumarate  (cytosol)
   Genes: 913848_._6_._peg_._2563

12. Succinate-semialdehyde:NAD+ oxidoreductase (rxn00508_c), EC 1.2.1.16, 1.2.1.24
   H2O + NAD + 4-Oxobutanoate => NADH + Succinate + 2 H+  (cytosol)
   Genes: 913848_._6_._peg_._1463 or 913848_._6_._peg_._1956

13. Carbon-dioxide:ammonia ligase (ADP-forming,carbamate-phosphorylating) (rxn00113_c), EC 6.3.4.16, 6.3.4.16-
   H2O + 2 ATP + CO2 + NH3 <=> 2 ADP + Phosphate + 3 H+ + Carbamoylphosphate  (cytosol)
   Genes: 913848_._6_._peg_._1379

Genes: 913848_._6_._peg_._1463, 913848_._6_._peg_._1956, 913848_._6_._peg_._1868, 913848_._6_._peg_._2563, 913848_._6_._peg_._550, 913848_._6_._peg_._2578, 913848_._6_._peg_._2092, 913848_._6_._peg_._1379, 913848_._6_._peg_._1917, 913848_._6_._peg_._157, 913848_._6_._peg_._2046, 913848_._6_._peg_._238, 913848_._6_._peg_._2562, 913848_._6_._peg_._2018, 913848_._6_._peg_._2019, 913848_._6_._peg_._1948